Nitrogen metabolism in Escherichia coli (genome 562.61490)
Subsystem of BiGGr 562_61490, a genome-scale metabolic model of Escherichia coli (genome 562.61490). It holds 14 reactions and 10 genes.
The model file names no subsystems; reactions are grouped by the subsystem or pathway that their identifiers have in BiGG, VMH, KEGG or MetaCyc, so a group may be only a fragment of its pathway.

1. HCO3 equilibration reaction (H2CO3D)
   CO2 + H2O <-> hydron + hydrogencarbonate  (cytosol)
   Genes: OHNDLNHM_03394

2. Cyanate aminohydrolase (CYNTAH), EC 4.2.1.104
   cyanate + 3 hydron + hydrogencarbonate -> 2 CO2 + ammonium  (cytosol)
   Genes: GAP

3. Ureidoglycolate hydrolase (UGLYCH), EC 3.5.1.116, 3.5.3.19
   H2O + 2 hydron + (-)-ureidoglycolate -> CO2 + glyoxylate + 2 ammonium  (cytosol)
   Genes: OHNDLNHM_02989

4. Carbamate kinase (CBMKr), EC 2.7.2.2
   ATP(4-) + CO2 + ammonium <-> ADP(3-) + carbamoyl phosphate(2-) + 2 hydron  (cytosol)
   Genes: OHNDLNHM_02973

5. NADH:flavorubredoxin oxidoreductase (NHFRBO), EC 1.7.1.14
   hydron + NADH(2-) + 2 nitric oxide -> H2O + dinitrogen oxide + NAD(1-)  (cytosol)
   Genes: OHNDLNHM_00790 and OHNDLNHM_00791

6. Allantoate amidinohydrolase (ALLTAMH2)
   allantoate + H2O + 2 hydron -> CO2 + ammonium + (S)-2-ureidoglycine zwitterion  (cytosol)
   Genes: OHNDLNHM_02978

7. ureidoglycine aminohydrolase (UGCIAMH)
   H2O + (S)-2-ureidoglycine zwitterion -> ammonium + (-)-ureidoglycolate  (cytosol)
   Genes: OHNDLNHM_02979

8. allantoinase (ALLTN), EC 3.5.2.5
   1-(5-hydroxy-2-oxo-2,3-dihydroimidazol-4-yl)urea + H2O -> allantoate + hydron  (cytosol)
   Genes: OHNDLNHM_02982

9. nitric oxide dioxygenase (NODOy), EC 1.14.12.17
   NADPH(4-) + 2 nitric oxide + 2 dioxygen -> hydron + NADP(3-) + 2 nitrate  (cytosol)
   Genes: OHNDLNHM_00917

10. nitric oxide dioxygenase (NODOx), EC 1.14.12.17
   NADH(2-) + 2 nitric oxide + 2 dioxygen -> hydron + NAD(1-) + 2 nitrate  (cytosol)
   Genes: OHNDLNHM_00917

11. oxamate transcarbamoylase (OXAMTC), EC 2.1.3.5
   oxalurate + phosphate -> carbamoyl phosphate(2-) + oxamate  (cytosol)

12. 4-(2-Aminoethyl)-1,2-benzenediol:oxygen oxidoreductase(deaminating)(flavin-containing) (42A12BOOXpp), EC 1.4.3.21, 1.4.3.4, 1.4.9.2
   dopaminium(1+) + H2O + dioxygen -> 3,4-dihydroxyphenylacetaldehyde + hydrogen peroxide + ammonium  (periplasm)
   Genes: GAP

13. Tyramine:oxygen oxidoreductase(deaminating)(flavin-containing) (periplasm) (TYROXDApp), EC 1.4.3.21, 1.4.3.22, 1.4.3.4
   H2O + dioxygen + tyraminium -> (4-hydroxyphenyl)acetaldehyde + hydrogen peroxide + ammonium  (periplasm)
   Genes: GAP

14. Phenethylamine oxidase (PEAMNOpp), EC 1.4.3.21, 1.4.3.22, 1.4.3.4
   H2O + dioxygen + 2-phenylethanaminium -> hydrogen peroxide + ammonium + phenylacetaldehyde  (periplasm)
   Genes: GAP